Ribosome - Chlamydia trachomatis A/7249
KEGG pathway ctrz03010
Organism: Chlamydia trachomatis A/7249 (Prokaryotes > Bacteria > Chlamydiota > Chlamydia)
The steps and any description are KEGG's general ones. This genome's genes are matched to them by orthology.
Class: Genetic Information Processing > Translation

Genes:
- A7249_00100: 30S ribosomal protein S1 [K02945]
- A7249_00730: 30S ribosomal protein S2 [K02967]
- A7249_00561: 30S ribosomal protein S3 [K02982]
- A7249_00669: 30S ribosomal protein S4 [K02986]
- A7249_00551: 30S ribosomal protein S5 [K02988]
- A7249_00861: 30S ribosomal protein S6 [K02990]
- A7249_00469: 30S ribosomal protein S7 [K02992]
- A7249_00554: 30S ribosomal protein S8 [K02994]
- A7249_00129: 30S ribosomal protein S9 [K02996]
- A7249_00467: 30S ribosomal protein S10 [K02946]
- A7249_00547: 30S ribosomal protein S11 [K02948]
- A7249_00470: 30S ribosomal protein S12 [K02950]
- A7249_00548: 30S ribosomal protein S13 [K02952]
- A7249_00846: 30S ribosomal protein S14 [K02954]
- A7249_00907: 30S ribosomal protein S15 [K02956]
- A7249_00028: 30S ribosomal protein S16 [K02959]
- A7249_00558: 30S ribosomal protein S17 [K02961]
- A7249_00862: 30S ribosomal protein S18 [K02963]
- A7249_00563: 30S ribosomal protein S19 [K02965]
- A7249_00660: 30S ribosomal protein S20 [K02968]
- A7249_00364: 30S ribosomal protein S21 [K02970]
- A7249_00334: 50S ribosomal protein L1 [K02863]
- A7249_00564: 50S ribosomal protein L2 [K02886]
- A7249_00567: 50S ribosomal protein L3 [K02906]
- A7249_00566: 50S ribosomal protein L4 [K02926]
- A7249_00555: 50S ribosomal protein L5 [K02931]
- A7249_00553: 50S ribosomal protein L6 [K02933]
- A7249_00332: 50S ribosomal protein L7/L12 [K02935]
- A7249_00863: 50S ribosomal protein L9 [K02939]
- A7249_00333: 50S ribosomal protein L10 [K02864]
- A7249_00335: 50S ribosomal protein L11 [K02867]
- A7249_00128: 50S ribosomal protein L13 [K02871]
- A7249_00557: 50S ribosomal protein L14 [K02874]
- A7249_00550: 50S ribosomal protein L15 [K02876]
- A7249_00560: 50S ribosomal protein L16 [K02878]
- A7249_00545: 50S ribosomal protein L17 [K02879]
- A7249_00552: 50S ribosomal protein L18 [K02881]
- A7249_00030: 50S ribosomal protein L19 [K02884]
- A7249_00898: 50S ribosomal protein L20 [K02887]
- A7249_00448: 50S ribosomal protein L21 [K02888]
- A7249_00562: 50S ribosomal protein L22 [K02890]
- A7249_00565: 50S ribosomal protein L23 [K02892]
- A7249_00556: 50S ribosomal protein L24 [K02895]
- A7249_00859: 50S ribosomal protein L25/general stress protein Ctc [K02897]
- A7249_00447: 50S ribosomal protein L27 [K02899]
- A7249_00088: 50S ribosomal protein L28 [K02902]
- A7249_00559: 50S ribosomal protein L29 [K02904]
- A7249_00024: 50S ribosomal protein L31 type B [K02909]
- A7249_00871: 50S ribosomal protein L32 [K02911]
- A7249_00155: 50S ribosomal protein L33 [K02913]
- A7249_00897: 50S ribosomal protein L35 [K02916]
- A7249_00845: 50S ribosomal protein L36 [K02919]
- A7249_00793: 16S ribosomal RNA [K01977]
- A7249_00806: 16S ribosomal RNA [K01977]
- A7249_00794: 23S ribosomal RNA [K01980]
- A7249_00807: 23S ribosomal RNA [K01980]
- A7249_00795: 5S ribosomal RNA [K01985]
- A7249_00808: 5S ribosomal RNA [K01985]
